One subsystem of Lactobacillus rhamnosus strain 4B15 (Tjmoutinho/Lactobacillus), a genome-scale metabolic model of Lacticaseibacillus rhamnosus: 3 reactions and 4 genes.
The model file names no subsystems; reactions are grouped by the subsystem or pathway that their identifiers have in BiGG, VMH, KEGG or MetaCyc, so a group may be only a fragment of its pathway.

reaction | equation | compartment | EC | gene rule | PMID
galactarate hydro-lyase (5-dehydro-4-deoxy-D-glucarate-forming) | D-Mucic acid => H2O + 5-Dehydro-4-deoxy-D-glucarate | cytosol | 4.2.1.42 | 47715_._288_._peg_._2415 or 47715_._288_._peg_._2459 | -
L-ascorbate 6-phosphate lactonase | H2O + L-Ascorbate 6-phosphate => 3-keto-L-gulonate-6-phosphate | cytosol | 3.1.1.- | 47715_._288_._peg_._1701 | -
rxn07493 | Phosphate + H+ + GDP-L-galactose <=> GDP + L-Galactose 1-phosphate | cytosol | 2.7.7.-, 2.7.7.69 | 47715_._288_._peg_._3099 | -

Genes: 47715_._288_._peg_._2415, 47715_._288_._peg_._2459, 47715_._288_._peg_._1701, 47715_._288_._peg_._3099

Subsystem: Ascorbate and aldarate metabolism